Cardiolipin Biosynthesis CL(11:0/14:0/i-20:0/i-22:0) (PW185984)

Organism: Homo sapiens
Category: Metabolic

Summary:
Cardiolipin (CL) is an important component of the inner mitochondrial membrane where it constitutes about 20% of the total lipid composition. It is essential for the optimal function of numerous enzymes that are involved in mitochondrial energy metabolism (Wikipedia). Cardiolipin biosynthesis occurs mainly in the mitochondria, but there also exists an alternative synthesis route for CDP-diacylglycerol that takes place in the endoplasmic reticulum. This second route may supplement this pathway. All membrane-localized enzymes are coloured dark green in the image. First, dihydroxyacetone phosphate (or glycerone phosphate) from glycolysis is used by the cytosolic enzyme glycerol-3-phosphate dehydrogenase [NAD(+)] to synthesize sn-glycerol 3-phosphate. Second, the mitochondrial outer membrane enzyme glycerol-3-phosphate acyltransferase esterifies an acyl-group to the sn-1 position of sn-glycerol 3-phosphate to form 1-acyl-sn-glycerol 3-phosphate (lysophosphatidic acid or LPA). Third, the enzyme 1-acyl-sn-glycerol-3-phosphate acyltransferase converts LPA into phosphatidic acid (PA or 1,2-diacyl-sn-glycerol 3-phosphate) by esterifying an acyl-group to the sn-2 position of the glycerol backbone. PA is then transferred to the inner mitochondrial membrane to continue cardiolipin synthesis. Fourth, magnesium-dependent phosphatidate cytidylyltransferase catalyzes the conversion of PA into CDP-diacylglycerol. Fifth, CDP-diacylglycerol--glycerol-3-phosphate 3-phosphatidyltransferase synthesizes phosphatidylglycerophosphate (PGP). Sixth, phosphatidylglycerophosphatase and protein-tyrosine phosphatase dephosphorylates PGP to form phosphatidylglycerol (PG). Last, cardiolipin synthase catalyzes the synthesis of cardiolipin by transferring a phosphatidyl group from a second CDP-diacylglycerol to PG. It requires a divalent metal cation cofactor.

Reactions among these elements:
1. Dihydroxyacetone phosphate + NADH => Glycerol 3-phosphate + NAD; catalysed by Glycerol-3-phosphate dehydrogenase [NAD(+)], cytoplasmic (GPD1)

Proteins:
Glycerol-3-phosphate dehydrogenase [NAD(+)], cytoplasmic (GPD1, P21695); 1-Acyl-sn-glycerol-3-phosphate acyltransferase epsilon (AGPAT5, Q9NUQ2); Phosphatidate cytidylyltransferase 2 (CDS2, O95674); CDP-diacylglycerol--glycerol-3-phosphate 3-phosphatidyltransferase, mitochondrial (PGS1, Q32NB8); Phosphatidylglycerophosphatase and protein-tyrosine phosphatase 1 (PTPMT1, Q8WUK0); Cardiolipin synthase (CRLS1, Q9UJA2); Glycerol-3-phosphate acyltransferase

Genes in the diagram:
GPAM

Metabolites:
CDP-DG(i-20:0/i-22:0); Coenzyme A; Cytidine monophosphate; Cytidine triphosphate; Dihydroxyacetone phosphate; Glycerol 3-phosphate; Hydrogen Ion; NAD; NADH; PG(16:0/16:0); Phosphate; Pyrophosphate; Tetradecanoyl-CoA ; Undecanoyl-CoA; Water

References:
PMID 16678169, PMID 21173190, PMID 22409430, PMID 18238778